Glycerophospholipid metabolism in Lacticaseibacillus paracasei
Subsystem of Lactobacillus paracasei strain L9 (Tjmoutinho/Lactobacillus), a genome-scale metabolic model of Lacticaseibacillus paracasei. It holds 10 reactions and 9 genes.
The model file names no subsystems; reactions are grouped by the subsystem or pathway that their identifiers have in BiGG, VMH, KEGG or MetaCyc, so a group may be only a fragment of its pathway.

1. sn-Glycero-3-phosphocholine glycerophosphohydrolase, EC 3.1.4.2, 3.1.4.46
   H2O + Glycerophosphocholine -> H+ + Glycerol-3-phosphate + Choline  (cytosol)
   Genes: 1597_._20_._peg_._1937 or 1597_._20_._peg_._2978 or 1597_._20_._peg_._911

2. sn-Glycerol-3-phosphate:NADP+ 2-oxidoreductase, EC 1.1.1.94
   NADP + Glycerol-3-phosphate <-> NADPH + H+ + Glycerone-phosphate  (cytosol)
   Genes: 1597_._20_._peg_._1009 or 1597_._20_._peg_._1009

3. sn-Glycerol-3-phosphate:NAD+ 2-oxidoreductase, EC 1.1.1.8, 1.1.1.94
   NAD + Glycerol-3-phosphate <-> NADH + H+ + Glycerone-phosphate  (cytosol)
   Genes: 1597_._20_._peg_._1009 or 1597_._20_._peg_._1009

4. Acyl-CoA:glycerone-phosphate O-acyltransferase, EC 2.3.1.42
   Glycerone-phosphate + Acyl-CoA <-> CoA + Acylglycerone phosphate  (cytosol)
   Genes: 1597_._20_._peg_._544

5. sn-Glycerol-3-phosphate:(acceptor) 2-oxidoreductase, EC 1.1.5.3, 1.1.99.5
   FAD + H+ + Glycerol-3-phosphate <-> Glycerone-phosphate + FADH2  (cytosol)
   Genes: 1597_._20_._peg_._751

6. sn-Glycero-3-phosphoethanolamine glycerophosphohydrolase, EC 3.1.4.2, 3.1.4.46
   H2O + Glycerophosphoethanolamine <-> H+ + Glycerol-3-phosphate + Aminoethanol  (cytosol)
   Genes: 1597_._20_._peg_._1937 or 1597_._20_._peg_._2978 or 1597_._20_._peg_._911

7. CTP:sn-glycerol-3-phosphate cytidylyltransferase, EC 2.7.7.39
   CTP + Glycerol-3-phosphate -> PPi + CDPglycerol  (cytosol)

8. ethanolamine ammonia-lyase (acetaldehyde-forming), EC 4.3.1.7
   Aminoethanol <-> NH3 + Acetaldehyde  (cytosol)
   Genes: 1597_._20_._peg_._1233

9. ATP:choline phosphotransferase, EC 2.7.1.32
   ATP + Choline <-> ADP + H+ + Phosphocholine  (cytosol)
   Genes: 1597_._20_._peg_._1692

10. CTP:ethanolamine-phosphate cytidylyltransferase, EC 2.7.7.14
   CTP + Phosphoethanolamine <-> PPi + CDPethanolamine  (cytosol)
   Genes: 1597_._20_._peg_._1889

Genes: 1597_._20_._peg_._1233, 1597_._20_._peg_._1009, 1597_._20_._peg_._1937, 1597_._20_._peg_._2978, 1597_._20_._peg_._911, 1597_._20_._peg_._1889, 1597_._20_._peg_._1692, 1597_._20_._peg_._544, 1597_._20_._peg_._751